Glycerophospholipid metabolism in an organism or community that the file does not name
Subsystem of ModelinRefCondition_dhap (SystemsBioinformatics/cbmpy), a genome-scale metabolic model of an organism or community that the file does not name. It holds 24 reactions.
The model file names no subsystems; reactions are grouped by the subsystem or pathway that their identifiers have in BiGG, VMH, KEGG or MetaCyc, so a group may be only a fragment of its pathway.

reaction | equation | compartment | EC | gene rule | PMID
G3PAT161: glycerol-3-phosphate acyltransferase (C16_1) | cis-hexadec-9-enoyl-[acyl-carrier protein] (n-C16_1) + Glycerol 3-phosphate => acyl carrier protein + 1-hexadec-9-enoyl-sn-glycerol 3-phosphate | cytosol | 2.3.1.15 | - | -
AGPAT161: 1-hexadec-7-enoyl-sn-glycerol 3-phosphate O-acyltransferase (n-C16_1) | cis-hexadec-9-enoyl-[acyl-carrier protein] (n-C16_1) + 1-hexadec-9-enoyl-sn-glycerol 3-phosphate => acyl carrier protein + 1,2-dihexadec-9-enoyl-sn-glycerol 3-phosphate | cytosol | 2.3.1.51 | - | -
PAPA161: Phosphatidate phosphatase (n-C16_1) | H2O + 1,2-dihexadec-9-enoyl-sn-glycerol 3-phosphate => Phosphate + 1,2-Diacyl-sn-glycerol (dihexadec-9-enoyl, n-C16_1) | cytosol | - | - | -
DASYN161: CDP-diacylglycerol synthetase (n-C16_1) | H+ + 1,2-dihexadec-9-enoyl-sn-glycerol 3-phosphate + CTP => Diphosphate + CDP-1,2-dihexadec-9-enoylglycerol | cytosol | 2.7.7.41 | - | -
PGSA161: Phosphatidylglycerol synthase (n-C16_1) | CDP-1,2-dihexadec-9-enoylglycerol + Glycerol 3-phosphate => H+ + CMP + Phosphatidylglycerophosphate (dihexadec-9-enoyl, n-C16_1) | cytosol | 2.7.8.5 | - | -
PGPP161: phosphatidylglycerol phosphate phosphatase (n-C16_1) | H2O + Phosphatidylglycerophosphate (dihexadec-9-enoyl, n-C16_1) => Phosphate + Phosphatidylglycerol (dihexadec-9-enoyl, n-C16_1) | cytosol | 3.1.3.27 | - | -
G3PAT160: glycerol-3-phosphate acyltransferase (C16_0) | Palmitoyl-ACP (n-C16_0ACP) + Glycerol 3-phosphate => acyl carrier protein + 1-hexadecanoyl-sn-glycerol 3-phosphate | cytosol | 2.3.1.15 | - | -
AGPAT160: 1-hexadecanoyl-sn-glycerol 3-phosphate O-acyltransferase (n-C16_0) | Palmitoyl-ACP (n-C16_0ACP) + 1-hexadecanoyl-sn-glycerol 3-phosphate => acyl carrier protein + 1,2-dihexadecanoyl-sn-glycerol 3-phosphate | cytosol | 2.3.1.51 | - | -
DASYN160: CDP-diacylglycerol synthetase (n-C16_0) | H+ + 1,2-dihexadecanoyl-sn-glycerol 3-phosphate + CTP => Diphosphate + CDP-1,2-dihexadecanoylglycerol | cytosol | 2.7.7.41 | - | -
PGSA160: Phosphatidylglycerol synthase (n-C16_0) | CDP-1,2-dihexadecanoylglycerol + Glycerol 3-phosphate => H+ + CMP + Phosphatidylglycerophosphate (dihexadecanoyl, n-C16_0) | cytosol | 2.7.8.5 | - | -
PGPP160: phosphatidylglycerol phosphate phosphatase (n-C16_0) | H2O + Phosphatidylglycerophosphate (dihexadecanoyl, n-C16_0) => Phosphate + Phosphatidylglycerol (dihexadecanoyl, n-C16_0) | cytosol | 3.1.3.27 | - | -
PAPA160: Phosphatidate phosphatase (n-C16_0) | H2O + 1,2-dihexadecanoyl-sn-glycerol 3-phosphate => Phosphate + 1,2-Diacyl-sn-glycerol (dihexadecanoyl, n-C16_0) | cytosol | 3.1.3.4 | - | -
G3PAT181: glycerol-3-phosphate acyltransferase (C18_1) | cis-octadec-11-enoyl-[acyl-carrier protein] (n-C18_1) + Glycerol 3-phosphate => acyl carrier protein + 1-octadec-11-enoyl-sn-glycerol 3-phosphate | cytosol | 2.3.1.15 | - | -
AGPAT181: 1-octadec-7-enoyl-sn-glycerol 3-phosphate O-acyltransferase (n-C18_1) | 1-octadec-11-enoyl-sn-glycerol 3-phosphate + cis-octadec-11-enoyl-[acyl-carrier protein] (n-C18_1) => acyl carrier protein + 1,2-dioctadec-11-enoyl-sn-glycerol 3-phosphate | cytosol | 2.3.1.51 | - | -
DASYN181: CDP-diacylglycerol synthetase (n-C18_1) | H+ + 1,2-dioctadec-11-enoyl-sn-glycerol 3-phosphate + CTP => Diphosphate + CDP-1,2-dioctadec-11-enoylglycerol | cytosol | 2.7.7.41 | - | -
PGSA181: Phosphatidylglycerol synthase (n-C18_1) | CDP-1,2-dioctadec-11-enoylglycerol + Glycerol 3-phosphate => H+ + CMP + Phosphatidylglycerophosphate (dioctadec-11-enoyl, n-C18_1) | cytosol | 2.7.8.5 | - | -
PGPP181: phosphatidylglycerol phosphate phosphatase (n-C18_1) | H2O + Phosphatidylglycerophosphate (dioctadec-11-enoyl, n-C18_1) => Phosphate + Phosphatidylglycerol (dioctadec-enoyl, n-C18_1) | cytosol | 3.1.3.27 | - | -
PAPA181: Phosphatidate phosphatase (n-C18_1) | H2O + 1,2-dioctadec-11-enoyl-sn-glycerol 3-phosphate => Phosphate + 1,2-Diacyl-sn-glycerol (dioctadec-11-enoyl, n-C18_1) | cytosol | - | - | -
G3PAT180: glycerol-3-phosphate acyltransferase (C18_0) | Octadecanoyl-ACP (n-C18_0ACP) + Glycerol 3-phosphate => acyl carrier protein + 1-octadecanoyl-sn-glycerol 3-phosphate | cytosol | 2.3.1.15 | - | -
AGPAT180: 1-octadecanoyl-sn-glycerol 3-phosphate O-acyltransferase (n-C18_0) | 1-octadecanoyl-sn-glycerol 3-phosphate + Octadecanoyl-ACP (n-C18_0ACP) => acyl carrier protein + 1,2-dioctadecanoyl-sn-glycerol 3-phosphate | cytosol | 2.3.1.51 | - | -
PAPA180: Phosphatidate phosphatase (n-C18_0) | H2O + 1,2-dioctadecanoyl-sn-glycerol 3-phosphate => Phosphate + 1,2-Diacyl-sn-glycerol (dioctadecanoyl, n-C18_0) | cytosol | - | - | -
DASYN180: CDP-diacylglycerol synthetase (n-C18_0) | H+ + 1,2-dioctadecanoyl-sn-glycerol 3-phosphate + CTP => Diphosphate + CDP-1,2-dioctadecanoylglycerol | cytosol | 2.7.7.41 | - | -
PGSA180: Phosphatidylglycerol synthase (n-C18_0) | CDP-1,2-dioctadecanoylglycerol + Glycerol 3-phosphate => H+ + CMP + Phosphatidylglycerophosphate (dioctadecanoyl, n-C18_0) | cytosol | 2.7.8.5 | - | -
PGPP180: phosphatidylglycerol phosphate phosphatase (n-C18_0) | H2O + Phosphatidylglycerophosphate (dioctadecanoyl, n-C18_0) => Phosphate + Phosphatidylglycerol (dioctadecanoyl, n-C18_0) | cytosol | 3.1.3.27 | - | -